A KEGG organism pathway
Organism: Bordetella bronchiseptica 253 (Prokaryotes > Bacteria > Betaproteobacteria > Bordetella)
The steps and any description are KEGG's general ones. This genome's genes are matched to them by orthology.

Reaction sequence 1:
1. Pyruvate + Thiamin diphosphate => 2-(alpha-Hydroxyethyl)thiamine diphosphate. Pyruvate + Thiamin diphosphate <=> 2-(alpha-Hydroxyethyl)thiamine diphosphate + CO2 (R00014, EC 1.2.4.1). Catalysed by pyruvate dehydrogenase E1 component: aceE (BN112_0353), aceE (BN112_4744).
2. 2-(alpha-Hydroxyethyl)thiamine diphosphate + Enzyme N6-(lipoyl)lysine <=> [Dihydrolipoyllysine-residue acetyltransferase] S-acetyldihydrolipoyllysine + Thiamin diphosphate (R03270, EC 1.2.4.1). Catalysed by pyruvate dehydrogenase E1 component: aceE.
3. [Dihydrolipoyllysine-residue acetyltransferase] S-acetyldihydrolipoyllysine <=> Acetyl-CoA + Enzyme N6-(dihydrolipoyl)lysine. Acetyl-CoA + Enzyme N6-(dihydrolipoyl)lysine <=> CoA + [Dihydrolipoyllysine-residue acetyltransferase] S-acetyldihydrolipoyllysine (R02569, EC 2.3.1.12). Catalysed by pyruvate dehydrogenase E2 component (dihydrolipoyllysine-residue acetyltransferase): aceF (BN112_0354), BN112_3720.
* Alternative to steps 1-3: Pyruvate => Acetyl-CoA. Pyruvate + CoA + NAD+ <=> Acetyl-CoA + CO2 + NADH + H+ (R00209, EC 1.2.1.104). Catalysed by pyruvate dehydrogenase E1 component: aceE; dihydrolipoyl dehydrogenase: BN112_0812, lpdA (BN112_0355), odhL (BN112_4749), lpdA (BN112_3728); pyruvate dehydrogenase E2 component (dihydrolipoyllysine-residue acetyltransferase): aceF, BN112_3720.
4. Enzyme N6-(dihydrolipoyl)lysine <=> Enzyme N6-(lipoyl)lysine. Enzyme N6-(dihydrolipoyl)lysine + NAD+ <=> Enzyme N6-(lipoyl)lysine + NADH + H+ (R07618, EC 1.8.1.4). Catalysed by dihydrolipoyl dehydrogenase: BN112_0812, lpdA, odhL.

Reaction sequence 2:
1. Acetyl-CoA <=> Acetyl phosphate. Acetyl-CoA + Orthophosphate <=> CoA + Acetyl phosphate (R00230, EC 2.3.1.8). Catalysed by phosphate acetyltransferase: BN112_2074.
2. Acetyl phosphate <=> Acetate. ATP + Acetate <=> ADP + Acetyl phosphate (R00315, EC 2.7.2.1). Catalysed by acetate kinase: ackA (BN112_2075).

Reaction sequence 3:
1. Phosphoenolpyruvate + CO2 => Oxaloacetate. Orthophosphate + Oxaloacetate <=> H2O + Phosphoenolpyruvate + CO2 (R00345, EC 4.1.1.31). Catalysed by phosphoenolpyruvate carboxylase: ppc (BN112_2993).
2. Oxaloacetate <=> (S)-Malate. (S)-Malate + NAD+ <=> Oxaloacetate + NADH + H+ (R00342, EC 1.1.1.37). Catalysed by malate dehydrogenase: mdH (BN112_4732).

Further reactions:
* (S)-Malate <=> Pyruvate + CO2. (S)-Malate + NADP+ <=> Pyruvate + CO2 + NADPH + H+ (R00216, EC 1.1.1.40). Catalysed by malate dehydrogenase (oxaloacetate-decarboxylating)(NADP+): maeB (BN112_2083), maeB (BN112_2517), maeB (BN112_4743).
* Pyruvate <=> Phosphoenolpyruvate. ATP + Pyruvate + H2O <=> AMP + Phosphoenolpyruvate + Orthophosphate (R00199, EC 2.7.9.2). Catalysed by pyruvate, water dikinase: ppsA (BN112_0438).
* Phosphoenolpyruvate => Pyruvate. ATP + Pyruvate <=> ADP + Phosphoenolpyruvate (R00200, EC 2.7.1.40). Catalysed by pyruvate kinase: pykA (BN112_4305).
* Acetyl phosphate => Acetate. Acetyl phosphate + H2O <=> Acetate + Orthophosphate (R00317, EC 3.6.1.7). Catalysed by acylphosphatase: BN112_3444.
* Acetate <=> Acetyl-CoA. ATP + Acetate + CoA <=> ADP + Acetyl-CoA + Orthophosphate (R00229, EC 6.2.1.13). Catalysed by acetate---CoA ligase (ADP-forming) subunit beta: BN112_2767; acetate---CoA ligase (ADP-forming): BN112_3714, BN112_1757, BN112_1880.
* Acetate <=> Acetyl adenylate. ATP + Acetate <=> Diphosphate + Acetyl adenylate (R00316, EC 6.2.1.1). Catalysed by acetyl-CoA synthetase: BN112_2824, BN112_2301, BN112_4690, BN112_4721.
* Acetyl adenylate <=> Acetyl-CoA. Acetyl adenylate + CoA <=> AMP + Acetyl-CoA (R00236, EC 6.2.1.1). Catalysed by acetyl-CoA synthetase: BN112_2824, BN112_2301, BN112_4690, BN112_4721.
* Acetyl-CoA => Acetoacetyl-CoA. 2 Acetyl-CoA <=> CoA + Acetoacetyl-CoA (R00238, EC 2.3.1.9). Catalysed by acetyl-CoA C-acetyltransferase: BN112_1720, BN112_0577, BN112_2825, BN112_2875, BN112_1167, BN112_2770, BN112_0942, BN112_3478, BN112_4817, BN112_4165, BN112_2861.
* Acetyl-CoA => (S)-Malate. (S)-Malate + CoA <=> Acetyl-CoA + H2O + Glyoxylate (R00472, EC 2.3.3.9). Catalysed by malate synthase: glcB (BN112_3317).
* Pyruvate => Oxaloacetate. ATP + Pyruvate + HCO3- <=> ADP + Orthophosphate + Oxaloacetate (R00344, EC 6.4.1.1). Catalysed by pyruvate carboxylase: BN112_2829.
* Pyruvate => Acetate. Pyruvate + Ubiquinone + H2O <=> Acetate + Ubiquinol + CO2 (R03145, EC 1.2.5.1). Catalysed by pyruvate dehydrogenase (quinone): BN112_0658.
* Acetate <=> Acetyl-CoA. Succinyl-CoA + Acetate <=> Acetyl-CoA + Succinate (R10343, EC 2.8.3.18). Catalysed by succinyl-CoA:acetate CoA-transferase: BN112_1654.
* Acetyl-CoA => Malonyl-CoA. ATP + Acetyl-CoA + HCO3- <=> ADP + Orthophosphate + Malonyl-CoA (R00742, EC 6.4.1.2). Catalysed by acetyl-CoA carboxylase, biotin carboxylase subunit: accC (BN112_1884), accC (BN112_0505), accC (BN112_3687), fabG (BN112_4033); acetyl-CoA carboxylase carboxyl transferase subunit alpha: accA (BN112_1778); acetyl-CoA carboxylase carboxyl transferase subunit beta: accD (BN112_4643); acetyl-CoA carboxylase biotin carboxyl carrier protein: BN112_1890, accB (BN112_3688), BN112_3689, fabE (BN112_4032), madF (BN112_0504), BN112_1882.
* Acetyl-CoA => alpha-Isopropylmalate. alpha-Isopropylmalate + CoA <=> Acetyl-CoA + 3-Methyl-2-oxobutanoic acid + H2O (R01213, EC 2.3.3.13). Catalysed by 2-isopropylmalate synthase: leuA (BN112_2984), leuA (BN112_3501).
* Pyruvate <=> (R)-Lactate. (R)-Lactate + Quinone <=> Pyruvate + Hydroquinone (R11591, EC 1.1.5.12). Catalysed by D-lactate dehydrogenase (quinone): dld (BN112_3635).
* (R)-Lactate => Pyruvate. (R)-Lactate + 2 Ferricytochrome c <=> Pyruvate + 2 Ferrocytochrome c + 2 H+ (R00197, EC 1.1.2.4). Catalysed by D-lactate dehydrogenase (cytochrome): BN112_1578.
* (R)-Lactate <=> Pyruvate. (R)-Lactate + NAD+ <=> Pyruvate + NADH + H+ (R00704, EC 1.1.1.28). Catalysed by D-lactate dehydrogenase (quinone): dld.
* Phosphoenolpyruvate => Pyruvate. Nucleoside triphosphate + Pyruvate <=> NDP + Phosphoenolpyruvate (R02320, EC 2.7.1.40). Catalysed by pyruvate kinase: pykA.
* Oxaloacetate <=> Phosphoenolpyruvate. GTP + Oxaloacetate <=> GDP + Phosphoenolpyruvate + CO2 (R00431, EC 4.1.1.32). Catalysed by phosphoenolpyruvate carboxykinase (GTP): pckG (BN112_0259).
* Oxaloacetate <=> Phosphoenolpyruvate. ITP + Oxaloacetate <=> IDP + Phosphoenolpyruvate + CO2 (R00726, EC 4.1.1.32). Catalysed by phosphoenolpyruvate carboxykinase (GTP): pckG.
* Oxaloacetate => Pyruvate. Oxaloacetate + 2 Sodium cation <=> Pyruvate + CO2 + 2 Sodium cation (R12212, EC 7.2.4.2). Catalysed by oxaloacetate decarboxylase (Na+ extruding) subunit alpha: BN112_1889.
* (S)-Malate <=> Fumarate. (S)-Malate <=> Fumarate + H2O (R01082, EC 4.2.1.2). Catalysed by fumarate hydratase, class I: BN112_4322; fumarate hydratase subunit alpha: BN112_3058; fumarate hydratase subunit beta: BN112_3059; fumarate hydratase, class II: fumC (BN112_4349).
* (S)-Lactate => Pyruvate. (S)-Lactate + 2 Ferricytochrome c <=> Pyruvate + 2 Ferrocytochrome c + 2 H+ (R00196, EC 1.1.2.3). Catalysed by L-lactate dehydrogenase (cytochrome): lldD (BN112_0697), lldD (BN112_3445).
* (S)-Lactate <=> Pyruvate. (S)-Lactate + NAD+ <=> Pyruvate + NADH + H+ (R00703, EC 1.1.1.27). Catalysed by L-lactate dehydrogenase: ldh (BN112_3898).
* Acetaldehyde <=> Acetate. Acetaldehyde + NAD+ + H2O <=> Acetate + NADH + H+ (R00710, EC 1.2.1.3). Catalysed by aldehyde dehydrogenase (NAD+): BN112_2691, BN112_3460, BN112_2788.
* Acetaldehyde <=> Acetate. Acetaldehyde + NADP+ + H2O <=> Acetate + NADPH + H+ (R00711, EC 1.2.1.-). Catalysed by aldehyde dehydrogenase: acoD (BN112_0214).
* Ethanol <=> Acetaldehyde. Ethanol + NAD+ <=> Acetaldehyde + NADH + H+ (R00754, EC 1.1.1.1). Catalysed by S-(hydroxymethyl)glutathione dehydrogenase / alcohol dehydrogenase: adhI (BN112_3592).
* (R)-S-Lactoylglutathione => (R)-Lactate. (R)-S-Lactoylglutathione + H2O <=> Glutathione + (R)-Lactate (R01736, EC 3.1.2.6). Catalysed by hydroxyacylglutathione hydrolase: gloB (BN112_4136).
* (R)-Lactaldehyde <=> Methylglyoxal. (R)-Lactaldehyde + NAD+ <=> Methylglyoxal + NADH + H+ (R02527, EC 1.1.1.79). Catalysed by glyoxylate/hydroxypyruvate reductase: BN112_2988, BN112_1641.
* (R)-S-Lactoylglutathione <=> Methylglyoxal. (R)-S-Lactoylglutathione <=> Glutathione + Methylglyoxal (R02530, EC 4.4.1.5). Catalysed by lactoylglutathione lyase: gloA (BN112_4309).

Name of this pathway: Pyruvate metabolism - Bordetella bronchiseptica 253
KEGG pathway bbh00620
Class: Metabolism > Carbohydrate metabolism

Modules complete in this genome:
* Phosphate acetyltransferase-acetate kinase pathway, acetyl-CoA => acetate (M00579)
* CAM (Crassulacean acid metabolism), dark (M00168)
* Pyruvate oxidation, pyruvate => acetyl-CoA (M00307)
